# Citrate cycle (TCA cycle) - Leuconostoc mesenteroides KFRI-MG
KEGG pathway lmk00020
Organism: Leuconostoc mesenteroides KFRI-MG (Prokaryotes > Bacteria > Bacilli > Leuconostoc)
Projected from a reference pathway through KEGG orthologs, so not all of it need apply to this organism.
Class: Metabolism > Carbohydrate metabolism

[Pyruvate oxidation, pyruvate => acetyl-CoA (module M00307, complete in this genome)]
(1) Pyruvate + Thiamin diphosphate => 2-(alpha-Hydroxyethyl)thiamine diphosphate. Pyruvate + Thiamin diphosphate <=> 2-(alpha-Hydroxyethyl)thiamine diphosphate + CO2 (R00014, EC 1.2.4.1). Catalysed by pyruvate dehydrogenase E1 component subunit alpha: LMES_0662; pyruvate dehydrogenase E1 component subunit beta: LMES_0663.
(2) 2-(alpha-Hydroxyethyl)thiamine diphosphate + Enzyme N6-(lipoyl)lysine <=> [Dihydrolipoyllysine-residue acetyltransferase] S-acetyldihydrolipoyllysine + Thiamin diphosphate (R03270, EC 1.2.4.1). Catalysed by pyruvate dehydrogenase E1 component subunit alpha: LMES_0662; pyruvate dehydrogenase E1 component subunit beta: LMES_0663.
(3) [Dihydrolipoyllysine-residue acetyltransferase] S-acetyldihydrolipoyllysine <=> Acetyl-CoA + Enzyme N6-(dihydrolipoyl)lysine. Acetyl-CoA + Enzyme N6-(dihydrolipoyl)lysine <=> CoA + [Dihydrolipoyllysine-residue acetyltransferase] S-acetyldihydrolipoyllysine (R02569, EC 2.3.1.12). Catalysed by pyruvate dehydrogenase E2 component (dihydrolipoyllysine-residue acetyltransferase): LMES_0664.
  Alternative to steps 1-3: Pyruvate => Acetyl-CoA. Pyruvate + CoA + NAD+ <=> Acetyl-CoA + CO2 + NADH + H+ (R00209, EC 1.2.1.104). Catalysed by pyruvate dehydrogenase E1 component subunit alpha: LMES_0662; pyruvate dehydrogenase E1 component subunit beta: LMES_0663; dihydrolipoyl dehydrogenase: LMES_0665; pyruvate dehydrogenase E2 component (dihydrolipoyllysine-residue acetyltransferase): LMES_0664.
(4) Enzyme N6-(dihydrolipoyl)lysine <=> Enzyme N6-(lipoyl)lysine. Enzyme N6-(dihydrolipoyl)lysine + NAD+ <=> Enzyme N6-(lipoyl)lysine + NADH + H+ (R07618, EC 1.8.1.4). Catalysed by dihydrolipoyl dehydrogenase: LMES_0665.

[Modules complete in this genome]
  Pyruvate oxidation, pyruvate => acetyl-CoA (M00307)
